Carbon fixation pathways in prokaryotes - Helicobacter cinaedi CCUG 18818 = ATCC BAA-847
KEGG pathway hcb00720
Organism: Helicobacter cinaedi CCUG 18818 = ATCC BAA-847 (Prokaryotes > Bacteria > Campylobacterota > Helicobacter)
Derived from the reference map by orthology, which does not show that the pathway is active here.
Class: Metabolism > Energy metabolism

Carbon fixation is an important pathway for autotrophs living in various environments. Plants and cyanobacteria fix CO2 as organic compounds using solar energy mainly by the reductive pentose phosphate cycle (also called Calvin cycle, Calvin-Benson cycle, or Calvin-Benson-Bassham cycle). There are, at least, five additional carbon fixation pathways known to exist in autotrophic bacteria and archaea, which differ in reducing compounds, energy source, and oxygen sensitivity of enzymes. (i) The reductive citric acid cycle (Arnon-Buchanan cycle) is found in microaerophiles and anaerobes, such as green sulfur bacteria. In one complete turn of this cycle, four molecules of CO2 are fixed by the enzymes that are sensitive to oxygen, resulting in the production of one molecule of oxaloacetate, which is itself an intermediate of the cycle. (ii) The reductive acetyl-CoA pathway (Wood-Ljungdahl pathway) is found in strictly anaerobic bacteria and archaea (Proteobacteria, Planctomycetes, Spirochaetes, and Euryarchaeota), some of which are methane-forming. A bifunctional enzyme, carbon monoxide dehydrogenase/acetyl-CoA synthase, catalyzes the reactions from CO2 to CO and from CO2 to a methyl group, and then to generate acetyl-CoA. (iii) The 3-hydroxypropionate bicycle is found in some green non-sulphur bacteria of the family Chloroflexaceae. In one complete turn of this bicycle, three molecules of bicarbonate are converted into one molecule of pyruvate. In addition, this bicycle provides the secondary benefit of useful intermediates for biosynthesis: acetyl-CoA, glyoxylate, and succinyl-CoA. (iv) The hydroxypropionate-hydroxybutyrate cycle is found in aerobic Crenarchaeota, Acidianus, Metallosphaera, and Sulfolobales. Some of the intermediates and the carboxylation reactions are the same as in the 3-hydroxypropionate bicycle. One complete turn of this cycle generates two molecules of acetyl-CoA, one of which is reutilized in the the cycle and the other is removed for cell material biosynthesis. (v) The dicarboxylate-hydroxybutyrate cycle was named after its intermediates: succinate (a kind of dicarboxylate) and hydroxybutyrate. This cycle has been found only in Ignicoccus hospitals, a strictly anaerobic hyperthermophilic archaea. Recent genome study suggests that this cycle may exist in Desulfurococcales (to which Ignicoccus belongs) and Thermoproteales (a taxon close to the origin of archaea). The first half of the cycle, from acetyl-CoA to succinate-CoA, corresponds to the reductive citric acid cycle and the latter half of the cycle, from succinate-CoA to two molecules of acetyl-CoA, corresponds to the hydroxypropionate-hydroxybutyrate cycle.

## Reactions
- Acetyl-CoA => Pyruvate. 2 Reduced ferredoxin + Acetyl-CoA + CO2 + 2 H+ <=> 2 Oxidized ferredoxin + Pyruvate + CoA (R01196, EC 1.2.7.1). Catalysed by pyruvate ferredoxin oxidoreductase alpha subunit: HCBAA847_0405; pyruvate ferredoxin oxidoreductase beta subunit: porB (HCBAA847_0406); pyruvate ferredoxin oxidoreductase gamma subunit: HCBAA847_0403.
- Acetyl-CoA => Pyruvate. Pyruvate + CoA + Oxidized flavodoxin <=> Acetyl-CoA + CO2 + Reduced flavodoxin (R10866, EC 1.2.8.1). Catalysed by pyruvate synthase (flavodoxin) subunit A: HCBAA847_0405; pyruvate synthase (flavodoxin) subunit B: porB; pyruvate synthase (flavodoxin) subunit C: HCBAA847_0403.

## Modules complete in this genome
- Phosphate acetyltransferase-acetate kinase pathway, acetyl-CoA => acetate (M00579)
